Pathway: Mismatch repair - Chlamydia trachomatis RC-F/69
KEGG pathway ctcf03430
Organism: Chlamydia trachomatis RC-F/69 (Prokaryotes > Bacteria > Chlamydiota > Chlamydia)
The steps and any description are KEGG's general ones. This genome's genes are matched to them by orthology.
Class: Genetic Information Processing > Replication and repair

Genes:
- CTRC69_04225: DNA mismatch repair protein MutS [K03555]
- mutL (CTRC69_03050): DNA mismatch repair protein [K03572]
- CTRC69_03225: DNA helicase [K03657; EC 5.6.2.4]
- xseA (CTRC69_01725): exodeoxyribonuclease VII large subunit [K03601; EC 3.1.11.6]
- CTRC69_01730: exodeoxyribonuclease VII small subunit [K03602; EC 3.1.11.6]
- CTRC69_02365: single-stranded-DNA-specific exonuclease [K07462; EC 3.1.-.-]
- CTRC69_00230: single-stranded DNA-binding protein [K03111]
- dnaE (CTRC69_02895): DNA polymerase III subunit alpha [K02337; EC 2.7.7.7]
- CTRC69_00400: DNA polymerase III subunit beta [K02338; EC 2.7.7.7]
- CTRC69_00985: DNA polymerase III subunit delta' [K02343; EC 2.7.7.7]
- CTRC69_01755: DNA polymerase III subunits gamma and tau [K02343; EC 2.7.7.7]
- CTRC69_00250: hypothetical protein [K02340; EC 2.7.7.7]
- CTRC69_01365: DNA polymerase III subunit epsilon [K02342; EC 2.7.7.7]
- CTRC69_02850: DNA polymerase III subunit epsilon [K02342; EC 2.7.7.7]
- ligA (CTRC69_00770): NAD-dependent DNA ligase LigA [K01972; EC 6.5.1.2]
